Anaerotruncus colihominis DSM 17241 (cgj-tang/MAMBO_MCMC_run): Cofactor and Prosthetic Group Biosynthesis
Organism: Anaerotruncus colihominis DSM 17241
52 reactions and 43 genes.
The model file names no subsystems; reactions are grouped by the subsystem or pathway that their identifiers have in BiGG, VMH, KEGG or MetaCyc, so a group may be only a fragment of its pathway.

1. acyl-carrier protein synthase, EC 2.7.8.7
   apoprotein + CoA → acyl carrier protein + H+ + adenosine 3',5'-bismonophosphate(4-)  (cytosol)

2. adenosylcobyric acid synthase (glutamine-hydrolysing), EC 6.3.5.10
   Adenosyl cobyrinate diamide + 4 ATP + 4 L-glutamine + 4 H2O → adenosyl-cobyric acid + 4 ADP + 4 L-glutamate(1-) + 4 H+ + 4 phosphate  (cytosol)
   Genes: 0000000.0.peg.2122

3. dihydrofolate synthase, EC 6.3.2.12
   ATP + Dihydropteroate + L-glutamate(1-) → ADP + 7,8-Dihydrofolate + H+ + phosphate  (cytosol)
   Genes: 0000000.0.peg.1843

4. dihydrofolate reductase, EC 1.5.1.3
   7,8-Dihydrofolate + H+ + NADPH ⇌ NADP+ + 5,6,7,8-Tetrahydrofolate  (cytosol)
   Genes: 0000000.0.peg.3604

5. Glutamyl-tRNA synthetase, EC 6.1.1.17
   ATP + L-glutamate(1-) + tRNA (Glu) → AMP + L-Glutamyl-tRNA(Glu) + Diphosphate  (cytosol)

6. glutamyl-tRNA reductase, EC 1.2.1.70
   L-Glutamyl-tRNA(Glu) + H+ + NADPH → L-Glutamate 1-semialdehyde + NADP+ + tRNA (Glu)  (cytosol)
   Genes: 0000000.0.peg.1094

7. glutamate-1-semialdehyde aminotransferase, EC 5.4.3.8
   L-Glutamate 1-semialdehyde ⇌ 5-Amino-4-oxopentanoate  (cytosol)
   Genes: 0000000.0.peg.1089

8. porphobilinogen synthase, EC 4.2.1.24
   2 5-Amino-4-oxopentanoate → 2 H2O + H+ + Porphobilinogen  (cytosol)
   Genes: 0000000.0.peg.1090

9. hydroxymethylbilane synthase, EC 4.3.1.8
   H2O + 4 Porphobilinogen → Hydroxymethylbilane + 4 Ammonium  (cytosol)
   Genes: 0000000.0.peg.1092

10. uroporphyrinogen-III synthase, EC 4.2.1.75
   Hydroxymethylbilane → H2O + Uroporphyrinogen III  (cytosol)
   Genes: 0000000.0.peg.1091

11. uroporphyrinogen methyltransferase, EC 2.1.1.107
   2 S-Adenosyl-L-methionine + Uroporphyrinogen III → 2 S-Adenosyl-L-homocysteine + dihydrosirohydrochlorin + H+  (cytosol)
   Genes: 0000000.0.peg.1091

12. sirohydrochlorin dehydrogenase (NAD), EC 1.3.1.76, 2.1.1.107
   dihydrosirohydrochlorin + NAD+ → H+ + NADH + sirohydrochlorin  (cytosol)
   Genes: 0000000.0.peg.1091 and 0000000.0.peg.1093

13. O-Phospho-4-hydroxy-L-threonine:2-oxoglutarate aminotransferase, EC 2.6.1.52
   L-glutamate(1-) + 2-Oxo-3-hydroxy-4-phosphobutanoate ⇌ 2-Oxoglutarate + O-Phospho-4-hydroxy-L-threonine  (cytosol)
   Genes: 0000000.0.peg.320

14. 4-Hydroxy-L-threonine synthase, EC 4.2.3.1
   H2O + O-Phospho-4-hydroxy-L-threonine → 4-Hydroxy-L-threonine + phosphate  (cytosol)
   Genes: 0000000.0.peg.197

15. Cobinamide adenyltransferase, EC 2.5.1.17
   ATP + Cobinamide + H+ ⇌ Adenosyl cobinamide + triphosphate(5-)  (cytosol)
   Genes: 0000000.0.peg.2121

16. Adenosyl cobinamide kinase, EC 2.7.1.156
   Adenosyl cobinamide + ATP → Adenosyl cobinamide phosphate + ADP + H+  (cytosol)
   Genes: 0000000.0.peg.2128

17. Adenosyl cobinamide phosphate guanyltransferase, EC 2.7.1.156
   Adenosyl cobinamide phosphate + GTP + H+ → Adenosine-GDP-cobinamide + Diphosphate  (cytosol)
   Genes: 0000000.0.peg.2128

18. Adenosylcobalamin 5-phosphate synthase, EC 3.1.3.73
   Adenosine-GDP-cobinamide + N1-(alpha-D-ribosyl)-5,6-dimethylbenzimidazole → Adenosylcobalamin + GMP + H+  (cytosol)
   Genes: 0000000.0.peg.2127

19. cob(I)alamin adenosyltransferase, EC 2.5.1.17
   ATP + Cob(I)alamin + H+ ⇌ Adenosylcobalamin + triphosphate(5-)  (cytosol)
   Genes: 0000000.0.peg.2121

20. precorrin-2 C20-methyltransferase, EC 2.1.1.130
   S-Adenosyl-L-methionine + cobalt-precorrin 2 → S-Adenosyl-L-homocysteine + cobalt-precorrin 3 + H+  (cytosol)
   Genes: 0000000.0.peg.2135

21. precorrin-3B C17-methyltransferase, EC 2.1.1.131
   S-Adenosyl-L-methionine + cobalt-precorrin 3 → S-Adenosyl-L-homocysteine + cobalt-precorrin 4  (cytosol)
   Genes: 0000000.0.peg.898

22. precorrin-6A reductase, EC 1.3.1.54
   cobalt-precorrin 6 + H+ + NADPH → cobalt-dihydro-precorrin 6 + NADP+  (cytosol)
   Genes: 0000000.0.peg.2132

23. dephospho-CoA kinase, EC 2.7.1.24
   ATP + Dephospho-CoA → ADP + CoA + H+  (cytosol)
   Genes: 0000000.0.peg.29

24. 1-deoxy-D-xylulose 5-phosphate synthase, EC 4.1.3.37
   Glyceraldehyde 3-phosphate + H+ + pyruvate → CO2 + 1-deoxy-D-xylulose 5-phosphate  (cytosol)
   Genes: 0000000.0.peg.2162

25. thiazole phosphate synthesis
   ATP + L-cysteine + 1-deoxy-D-xylulose 5-phosphate + L-tyrosine → 4-Hydroxy-benzyl alcohol + 4-Methyl-5-(2-phosphoethyl)-thiazole + L-alanine + AMP + CO2 + H2O + H+ + Diphosphate  (cytosol)
   Genes: 0000000.0.peg.2364 or 0000000.0.peg.3015 or 0000000.0.peg.3276 or 0000000.0.peg.472

26. thiamine-phosphate diphosphorylase, EC 2.5.1.3
   2-Methyl-4-amino-5-hydroxymethylpyrimidine diphosphate + 4-Methyl-5-(2-phosphoethyl)-thiazole + H+ → Diphosphate + Thiamin monophosphate  (cytosol)
   Genes: 0000000.0.peg.1815

27. Erythrose 4-phosphate dehydrogenase, EC 1.2.1.72
   D-Erythrose 4-phosphate + H2O + NAD+ ⇌ 4-Phospho-D-erythronate + 2 H+ + NADH  (cytosol)
   Genes: 0000000.0.peg.1296

28. GTP diphosphokinase, EC 2.7.6.5
   ATP + GTP → AMP + Guanosine 3-diphosphate 5-triphosphate + H+  (cytosol)
   Genes: 0000000.0.peg.2515

29. hydroxyethylthiazole kinase, EC 2.7.1.50
   4-Methyl-5-(2-hydroxyethyl)-thiazole + ATP → 4-Methyl-5-(2-phosphoethyl)-thiazole + ADP + H+  (cytosol)
   Genes: 0000000.0.peg.1814

30. hydroxymethylpyrimidine kinase (ATP), EC 2.7.1.49
   4-Amino-5-hydroxymethyl-2-methylpyrimidine + ATP → 4-Amino-2-methyl-5-phosphomethylpyrimidine + ADP + H+  (cytosol)
   Genes: 0000000.0.peg.1817

31. phosphomethylpyrimidine kinase, EC 2.7.4.7
   4-Amino-2-methyl-5-phosphomethylpyrimidine + ATP → 2-Methyl-4-amino-5-hydroxymethylpyrimidine diphosphate + ADP  (cytosol)
   Genes: 0000000.0.peg.1817

32. 2-C-methyl-D-erythritol 4-phosphate cytidylyltransferase, EC 2.7.7.60
   2-C-methyl-D-erythritol 4-phosphate + CTP + H+ → 4-(cytidine 5-diphospho)-2-C-methyl-D-erythritol + Diphosphate  (cytosol)
   Genes: 0000000.0.peg.2367

33. 4-(cytidine 5-diphospho)-2-C-methyl-D-erythritol kinase, EC 2.7.1.148
   4-(cytidine 5-diphospho)-2-C-methyl-D-erythritol + ATP → 2-phospho-4-(cytidine 5-diphospho)-2-C-methyl-D-erythritol + ADP + H+  (cytosol)
   Genes: 0000000.0.peg.2825

34. 2-C-methyl-D-erythritol 2,4-cyclodiphosphate synthase, EC 4.6.1.12
   2-phospho-4-(cytidine 5-diphospho)-2-C-methyl-D-erythritol → 2-C-methyl-D-erythritol 2,4-cyclodiphosphate + CMP  (cytosol)
   Genes: 0000000.0.peg.2366

35. 2C-methyl-D-erythritol 2,4 cyclodiphosphate dehydratase, EC 1.17.7.1
   2-C-methyl-D-erythritol 2,4-cyclodiphosphate + NADH → 1-hydroxy-2-methyl-2-(E)-butenyl 4-diphosphate + H2O + NAD+  (cytosol)
   Genes: 0000000.0.peg.2050

36. 1-hydroxy-2-methyl-2-(E)-butenyl 4-diphosphate reductase (dmpp), EC 1.17.1.2
   1-hydroxy-2-methyl-2-(E)-butenyl 4-diphosphate + H+ + NADH → Dimethylallyl diphosphate + H2O + NAD+  (cytosol)

37. dimethylallyltranstransferase, EC 2.5.1.1
   Dimethylallyl diphosphate + Isopentenyl diphosphate → Geranyl diphosphate + Diphosphate  (cytosol)
   Genes: 0000000.0.peg.2164

38. geranyltranstransferase, EC 2.5.1.10
   Geranyl diphosphate + Isopentenyl diphosphate → Farnesyl diphosphate + Diphosphate  (cytosol)
   Genes: 0000000.0.peg.2164

39. Undecaprenyl diphosphate synthase, EC 2.5.1.31
   Farnesyl diphosphate + 8 Isopentenyl diphosphate → 8 Diphosphate + Undecaprenyl diphosphate  (cytosol)

40. 1-hydroxy-2-methyl-2-(E)-butenyl 4-diphosphate reductase (ipdp), EC 1.17.1.2
   1-hydroxy-2-methyl-2-(E)-butenyl 4-diphosphate + H+ + NADH → H2O + Isopentenyl diphosphate + NAD+  (cytosol)

41. NAD kinase, EC 2.7.1.23
   ATP + NAD+ → ADP + H+ + NADP+  (cytosol)
   Genes: 0000000.0.peg.2160

42. NAD synthase (nh3), EC 6.3.1.5
   ATP + Deamino-NAD+ + Ammonium → AMP + H+ + NAD+ + Diphosphate  (cytosol)
   Genes: 0000000.0.peg.3432

43. nicotinamidase, EC 3.5.1.19
   H2O + Nicotinamide → Nicotinate + Ammonium  (cytosol)
   Genes: 0000000.0.peg.2997

44. Nicotinate-nucleotide dimethylbenzimidazole phosphoribosyltransferase, EC 2.4.2.21
   5,6-Dimethylbenzimidazole + Nicotinate D-ribonucleotide → N1-(5-Phospho-alpha-D-ribosyl)-5,6-dimethylbenzimidazole + H+ + Nicotinate  (cytosol)
   Genes: 0000000.0.peg.2129

45. alpha-ribazole 5-phosphate phosphatase, EC 3.1.3.-
   N1-(5-Phospho-alpha-D-ribosyl)-5,6-dimethylbenzimidazole + H2O → phosphate + N1-(alpha-D-ribosyl)-5,6-dimethylbenzimidazole  (cytosol)

46. pantothenate kinase, EC 2.7.1.33
   ATP + (R)-Pantothenate → D-4'-Phosphopantothenate + ADP + H+  (cytosol)
   Genes: 0000000.0.peg.1595 and 0000000.0.peg.958

47. phosphopantothenoylcysteine decarboxylase, EC 4.1.1.36
   N-((R)-4-Phosphopantothenoyl)-L-cysteine + H+ → CO2 + Pantetheine 4'-phosphate  (cytosol)
   Genes: 0000000.0.peg.3185

48. pyridoxamine kinase, EC 4.2.3.12
   ATP + Pyridoxamine → ADP + H+ + Pyridoxamine 5'-phosphate  (cytosol)
   Genes: 0000000.0.peg.1348 or 0000000.0.peg.1468

49. pyridoxal kinase, EC 1.4.3.6
   ATP + Pyridoxal → ADP + H+ + Pyridoxal 5'-phosphate  (cytosol)
   Genes: 0000000.0.peg.1348 or 0000000.0.peg.1468

50. pyridoxine kinase, EC 3.4.2.1
   ATP + Pyridoxine → ADP + H+ + Pyridoxine 5'-phosphate  (cytosol)
   Genes: 0000000.0.peg.1348 or 0000000.0.peg.1468

51. riboflavin kinase, EC 2.7.1.26
   ATP + Riboflavin → ADP + FMN + H+  (cytosol)
   Genes: 0000000.0.peg.3503

52. FMN adenylyltransferase, EC 2.7.7.2
   ATP + FMN + H+ → FAD + Diphosphate  (cytosol)
   Genes: 0000000.0.peg.3503